One subsystem of I48 (AGStecher/OMM12-Resource), a genome-scale metabolic model of Bacteroides caecimuris: 4 reactions and 4 genes.

reaction | equation | compartment | EC | gene rule | PMID
ATP:butanoate 1-phosphotransferase | ATP + Butyrate ⇌ ADP + Butanoylphosphate | cytosol | 2.7.2.14, 2.7.2.7 | QQR16239_1 | -
pyruvate ferredoxin oxidoreductase | CO2 + H+ + Acetyl-CoA + 2 Reducedferredoxin ⇌ Pyruvate + CoA + 2 Oxidizedferredoxin | cytosol | 1.2.7.1 | - | -
2-oxobutanoate:ferredoxin 2-oxidoreductase (CoA-propionylating) | CoA + 2-Oxobutyrate + 2 Oxidizedferredoxin → CO2 + H+ + Propionyl-CoA + 2 Reducedferredoxin | cytosol | 1.2.7.7 | QQR17875_1 and QQR17878_1 | -
Butyryl-CoA dehydrogenase (Etf complex) | 2 NADH + 2 Oxidizedferredoxin + Crotonyl-CoA → 2 NAD + Butyryl-CoA + 2 Reducedferredoxin | cytosol | 1.3.1.109 | QQR16780_1 | -

Genes: QQR16239_1, QQR17875_1, QQR17878_1, QQR16780_1

Subsystem: pyruvate fermentation to butanoate